One subsystem of 504.11 (emmamglass/PATHGENN), a genome-scale metabolic model of Kingella kingae: 20 reactions and 3 genes.
The model file names no subsystems; reactions are grouped by the subsystem or pathway that their identifiers have in BiGG, VMH, KEGG or MetaCyc, so a group may be only a fragment of its pathway.
The model names genes by KEGG entries, such as non:NOS3756_01140. These are probably homologs, not this organism's own genes.

1. glutathione-S-transferase, EC 2.5.1.18
   2,3-Epoxyaflatoxin B1 + GSH ⇌ Aflatoxin B1exo-8,9-epoxide-GSH  (cytosol)
   Genes: non:NOS3756_01140 or mmb:Mmol_1943

2. 1,1-Dichloroethylene-Epoxide:Glutathione S-(Chloroepoxyethyl)Transferase [2-(S-Glutathionyl)Acetyl-Chloride-Forming], EC 2.5.1.18
   2,2-Dichlorooxirane + GSH ⇌ 2-(S-Glutathionyl)acetyl chloride + Cl- + H+  (cytosol)
   Genes: non:NOS3756_01140 or mmb:Mmol_1943

3. Trichloroethene:Glutathione S-(1,2-Dichlorovinyl)Transferase, EC 2.5.1.18
   TCE + GSH ⇌ DCVG + H+ + Cl-  (cytosol)
   Genes: non:NOS3756_01140 or mmb:Mmol_1943

4. 2-(S-Glutathionyl)Acetyl-Chloride:Glutathione 2-(S-Glutathionyl)Acetyltransferase, EC 2.5.1.18
   GSH + 2-(S-Glutathionyl)acetyl chloride ⇌ 2-(S-Glutathionyl)acetyl glutathione + H+ + Cl-  (cytosol)
   Genes: non:NOS3756_01140 or mmb:Mmol_1943

5. Chloroacetyl-Chloride:Glutathione S-Chloroacetyltransferase, EC 2.5.1.18
   Chloroacetyl chloride + GSH ⇌ S-(2-Chloroacetyl)glutathione + H+ + Cl-  (cytosol)
   Genes: non:NOS3756_01140 or mmb:Mmol_1943

6. 1-Nitro-5-Hydroxy-6-Glutathionyl-5,6-Dihydronaphthalene Glutathione-Lyase (Epoxide-Forming), EC 2.5.1.18
   1-Nitronaphthalene-5,6-oxide + GSH ⇌ 1-Nitro-5-hydroxy-6-glutathionyl-5,6-dihydronaphthalene  (cytosol)
   Genes: non:NOS3756_01140 or mmb:Mmol_1943

7. 1-Nitro-7-Hydroxy-8-Glutathionyl-7,8-Dihydronaphthalene Glutathione-Lyase (Epoxide-Forming), EC 2.5.1.18
   1-Nitronaphthalene-7,8-oxide + GSH ⇌ 1-Nitro-7-hydroxy-8-glutathionyl-7,8-dihydronaphthalene  (cytosol)
   Genes: non:NOS3756_01140 or mmb:Mmol_1943

8. 2,3-Dihydro-2-S-Glutathionyl-3-Hydroxy Bromobenzene Glutathione-Lyase (Epoxide-Forming), EC 2.5.1.18
   Bromobenzene-2,3-oxide + GSH ⇌ 2,3-Dihydro-2-S-glutathionyl-3-hydroxy bromobenzene  (cytosol)
   Genes: non:NOS3756_01140 or mmb:Mmol_1943

9. 7,8-dihydro-7-hydroxy-8-S-glutathionyl-benzo[a]pyrene hydrolase, EC 2.5.1.18
   Benzo[a]pyrene-cis-7,8-dihydrodiol + GSH ⇌ 7,8-Dihydro-7-hydroxy-8-S-glutathionyl-benzo[a]pyrene + H2O  (cytosol)
   Genes: non:NOS3756_01140 or mmb:Mmol_1943

10. (1S)-Hydroxy-(2S)-Glutathionyl-1,2-Dihydronaphthalene Glutathione-Lyase (Epoxide-Forming), EC 2.5.1.18
   (1S,2R)-Naphthalene epoxide + GSH ⇌ (1S)-Hydroxy-(2S)-glutathionyl-1,2-dihydronaphthalene  (cytosol)
   Genes: non:NOS3756_01140 or mmb:Mmol_1943

11. S-(2,2-Dichloro-1-Hydroxy)Ethyl-Glutathione 2,2-Dichloroacetaldehyde-Lyase (Glutathione-Forming), EC 2.5.1.18
   2,2-Dichloroacetaldehyde + GSH ⇌ S-(2,2-Dichloro-1-hydroxy)ethyl glutathione  (cytosol)
   Genes: non:NOS3756_01140 or mmb:Mmol_1943

12. 4,5-Dihydro-4-Hydroxy-5-S-Glutathionyl-Benzo[A]Pyrene Glutathione-Lyase (Epoxide-Forming), EC 2.5.1.18
   Benzo[a]pyrene-4,5-oxide + GSH ⇌ 4,5-Dihydro-4-hydroxy-5-S-glutathionyl-benzo[a]pyrene  (cytosol)
   Genes: non:NOS3756_01140 or mmb:Mmol_1943

13. 2-Bromoacetaldehyde:Glutathione S-(Formylmethyl)Transferase, EC 2.5.1.18
   2-Bromoacetaldehyde + GSH ⇌ HBr + S-(Formylmethyl)glutathione + H+  (cytosol)
   Genes: non:NOS3756_01140 or mmb:Mmol_1943

14. 1,2-Dibromoethane:Glutathione Ethylenetransferase, EC 2.5.1.18
   1,2-Dibromoethane + GSH ⇌ Glutathione episulfonium ion + H+ + 2 HBr  (cytosol)
   Genes: non:NOS3756_01140 or mmb:Mmol_1943

15. (1R)-Glutathionyl-(2R)-Hydroxy-1,2-Dihydronaphthalene Glutathione-Lyase (Epoxide-Forming), EC 2.5.1.18
   GSH + (1S,2R)-Naphthalene epoxide ⇌ (1R)-Glutathionyl-(2R)-hydroxy-1,2-dihydronaphthalene  (cytosol)
   Genes: non:NOS3756_01140 or mmb:Mmol_1943

16. 3,4-Dihydro-3-Hydroxy-4-S-Glutathionyl Bromobenzene Glutathione-Lyase (Epoxide-Forming), EC 2.5.1.18
   Bromobenzene-3,4-oxide + GSH ⇌ 3,4-Dihydro-3-hydroxy-4-S-glutathionyl bromobenzene  (cytosol)
   Genes: non:NOS3756_01140 or mmb:Mmol_1943

17. 1-Nitro-5-Glutathionyl-6-Hydroxy-5,6-Dihydronaphthalene Glutathione-Lyase (Epoxide-Forming), EC 2.5.1.18
   GSH + 1-Nitronaphthalene-5,6-oxide ⇌ 1-Nitro-5-glutathionyl-6-hydroxy-5,6-dihydronaphthalene  (cytosol)
   Genes: non:NOS3756_01140 or mmb:Mmol_1943

18. (1R)-Hydroxy-(2R)-Glutathionyl-1,2-Dihydronaphthalene Glutathione-Lyase (Epoxide-Forming), EC 2.5.1.18
   (1R,2S)-Naphthalene epoxide + GSH ⇌ (1R)-Hydroxy-(2R)-glutathionyl-1,2-dihydronaphthalene  (cytosol)
   Genes: non:NOS3756_01140 or mmb:Mmol_1943

19. 1-Nitro-7-Glutathionyl-8-Hydroxy-7,8-Dihydronaphthalene Glutathione-Lyase (Epoxide-Forming), EC 2.5.1.18
   GSH + 1-Nitronaphthalene-7,8-oxide ⇌ 1-Nitro-7-glutathionyl-8-hydroxy-7,8-dihydronaphthalene  (cytosol)
   Genes: non:NOS3756_01140 or mmb:Mmol_1943

20. Trichloroethanol:NAD+ oxidoreductase, EC 1.1.1.1
   Chloral hydrate + NADH + H+ ⇌ Trichloroethanol + H2O + NAD  (cytosol)
   Genes: std:SPPN_10495

Subsystem: Metabolism of xenobiotics by cytochrome P450